A KEGG organism pathway
Organism: Actinomyces sp. 432 (Prokaryotes > Bacteria > Actinomycetota > Actinomyces)
Derived from the reference map by orthology, which does not show that the pathway is active here.
Only part of this genome's gene assignments is listed here.

Reactions:
- L-Tyrosine <=> 3-(4-Hydroxyphenyl)pyruvate. L-Tyrosine + 2-Oxoglutarate <=> 3-(4-Hydroxyphenyl)pyruvate + L-Glutamate (R00734, EC 2.6.1.1). Catalysed by aspartate aminotransferase: CWT12_10635.

Name of this pathway: Tyrosine metabolism - Actinomyces sp. 432
KEGG pathway actz00350
Class: Metabolism > Amino acid metabolism
